One subsystem of 1234380.3 (emmamglass/PATHGENN), a genome-scale metabolic model of Cutibacterium acnes C1: 16 reactions and 22 genes.
The model file names no subsystems; reactions are grouped by the subsystem or pathway that their identifiers have in BiGG, VMH, KEGG or MetaCyc, so a group may be only a fragment of its pathway.
Identifiers like pak:HMPREF0675_4444 are KEGG genes, often of other species, which seem to stand in for this genome's matching genes.

reaction | equation | compartment | EC | gene rule | PMID
Rxnbwi-19.X | ATP + NAD <=> NADP + ADP + H+ | cytosol | 2.7.1.23 | pak:HMPREF0675_4444 or actn:L083_6440 | -
Nad(P)(+) Transhydrogenase (B-Specific) | NAD + NADPH <=> NADH + NADP | cytosol | 1.6.1.1, 1.6.1.2, 1.6.1.3 | paw:PAZ_c06630 or pacc:PAC1_03265 | -
NAD diphosphatase | H2O + NAD => AMP + 2 H+ + Nicotinamide ribonucleotide | cytosol | 3.6.1.22, 3.6.1.9 | mpa:MAP_3299c or paw:PAZ_c13790 or kbs:EPA93_18775 | -
Atp:Nicotinamide-Nucleotide Adenylyltransferase, Nucleus | Nicotinamide ribonucleotide + ATP <=> PPi + NAD | cytosol | 2.7.7.1, 2.7.7.18 | pak:HMPREF0675_3901 or mul:MUL_3692 | -
Nicotinamide-D-ribonucleotide amidohydrolase | H2O + Nicotinamide ribonucleotide <=> NH3 + Nicotinate ribonucleotide | cytosol | 3.5.1.42 | pacc:PAC1_05295 | -
Atp:Nicotinamide-Nucleotide Adenylyltransferase, Nucleus | Nicotinate ribonucleotide + ATP => Deamido-NAD + PPi | cytosol | 2.7.7.1, 2.7.7.18 | pak:HMPREF0675_3901 or mul:MUL_3692 | -
Deamino-NAD+ nucleotidohydrolase | H2O + Deamido-NAD <=> AMP + 2 H+ + Nicotinate ribonucleotide | cytosol | 3.6.1.22, 3.6.1.9 | mpa:MAP_3299c or paw:PAZ_c13790 or kbs:EPA93_18775 | -
Nicotinate Phosphoribosyltransferase | PPi + Nicotinate ribonucleotide <=> PRPP + Niacin | cytosol | 2.4.2.11 | pak:HMPREF0675_4731 | -
Nicotinamidase | Nicotinamide + H2O <=> NH3 + Niacin | cytosol | 3.5.1.19, 3.5.1.4 | pacc:PAC1_05225 or aul:DCC27_001740 | -
Nicotinate D-ribonucleoside:orthophosphate ribosyltransferase | Nicotinate D-ribonucleoside + Phosphate <=> H+ + Niacin + Ribose 1-phosphate | cytosol | 2.4.2.1 | pak:HMPREF0675_4775 | -
N-Ribosylnicotinamide:orthophosphate ribosyltransferase | Phosphate + N-Ribosylnicotinamide <=> H+ + Nicotinamide + Ribose 1-phosphate | cytosol | 2.4.2.1 | pak:HMPREF0675_4775 | -
Nicotinate D-ribonucleotide phosphohydrolase | H2O + Nicotinate ribonucleotide => Nicotinate D-ribonucleoside + Phosphate | cytosol | 3.1.3.5 | orm:HTY61_18995 or bln:Blon_2163 or pac:PPA2097 or pacc:PAC1_10615 or bcv:Bcav_0364 | -
Nad(+) Synthase (Glutamine-Hydrolysing) | H2O + ATP + L-Glutamine + Deamido-NAD => NAD + PPi + AMP + L-Glutamate + 2 H+ | cytosol | 6.3.5.1 | pacc:PAC1_11550 | -
Nicotinamide ribonucleotide phosphohydrolase | H2O + Nicotinamide ribonucleotide <=> N-Ribosylnicotinamide + Phosphate | cytosol | 3.1.3.5 | orm:HTY61_18995 or bln:Blon_2163 or pac:PPA2097 or pacc:PAC1_10615 or bcv:Bcav_0364 | -
N-ribosylnicotinamide ribohydrolase | H2O + N-Ribosylnicotinamide => H+ + Nicotinamide + beta-D-Ribofuranose | cytosol | 3.2.2.-, 3.2.2.1 | pak:HMPREF0675_5127 | -
Quinolinate Synthase | Iminoaspartate + Glycerone-phosphate => Quinolinate + 2 H2O + Phosphate + H+ | cytosol | 2.5.1.72 | saga:M5M_19155 | -

Subsystem: Nicotinate and nicotinamide metabolism